Glyoxylate Metabolism in an organism or community that the file does not name
Subsystem of BIFADO (manuelgloeckler/ncmw), a genome-scale metabolic model of an organism or community that the file does not name. It holds 3 reactions and 3 genes.

reaction | equation | compartment | EC | gene rule | PMID
LCARS: lacaldehyde reductase (S-propane-1,2-diol forming) | H+ + NADH_C21H29N7O14P2 + L-Lactaldehyde_C3H6O2 ⇌ NAD+_C21H27N7O14P2 + (S)-Propane-1,2-diol_C3H8O2 | cytosol | 1.1.1.77 | BIFADO_00662 | -
PGLYCP: Phosphoglycolate phosphatase | H2O_H2O + 2-Phosphoglycolate_C2H5O6P → Phosphate_H3O4P + Glycolate_C2H4O3 | cytosol | 3.1.3.18 | BIFADO_01174 | -
GLYCK: glycerate kinase | ATP_C10H16N5O13P3 + (R)-Glycerate_C3H6O4 → ADP_C10H15N5O10P2 + H+ + 3-Phospho-D-glycerate_C3H7O7P | cytosol | 2.7.1.31 | BIFADO_02365 | -